One subsystem of bin30.fa_assembly.RAST.mdl (vicru93/Community-scale-metabolic-modelling-in-AD), a genome-scale metabolic model of an organism or community that the file does not name: 4 reactions.
The model file names no subsystems; reactions are grouped by the subsystem or pathway that their identifiers have in BiGG, VMH, KEGG or MetaCyc, so a group may be only a fragment of its pathway.

1. 1,4-dihydroxy-2-naphthoate octaprenyltransferase, EC 2.5.1.74
   1-4-Dihydroxy-2-naphthoate + Farnesylfarnesylgeraniol -> 2-Demethylmenaquinol 8 + CO2 + PPi  (cytosol)
   Rhea 30100; MetaNetX MNXR97408

2. S-adenosylmethione:2-demthylmenaquinole methyltransferase (menaquinone 8), EC 2.1.1.163
   S-Adenosyl-L-methionine + 2-Demethylmenaquinol 8 -> S-Adenosyl-homocysteine + H+ + Menaquinol 8  (cytosol)
   MetaNetX MNXR95819

3. 5-demethylubiquinone-8 methyltransferase, EC 2.1.1.64
   2-Octaprenyl-3-methyl-5-hydroxy-6-methoxy-1,4-benzoquinol + S-Adenosyl-L-methionine -> S-Adenosyl-homocysteine + H+ + Ubiquinol-8  (cytosol)
   MetaNetX MNXR97527

4. 2-Octaprenyl-6-methoxy-benzoquinol methylase, EC 2.1.1.201
   S-Adenosyl-L-methionine + 2-Octaprenyl-6-methoxy-1,4-benzoquinol -> S-Adenosyl-homocysteine + H+ + 2-Octaprenyl3-methyl-6-methoxy- 1,4-benzoquinol  (cytosol)
   MetaNetX MNXR115030

Subsystem: superpathway of chorismate metabolism